One subsystem of AGORA2 Streptococcus mutans W6, a genome-scale metabolic model of Streptococcus mutans W6, version 2.01: 3 reactions and 5 genes.

- CO2 + glycolaldehyde => H+ + 3-hydroxypyruvate in the cytosol. Glycoaldehyde:CO2 ligase (EC 4.1.1.40), encoded by WP_002287474.1 or SMU78_RS07930. MetaNetX MNXR3013.
- ATP + D-glycerate => D-Glycerate 2-phosphate + ADP + H+ in the cytosol. Glycerate Kinase (EC 2.7.1.165, 2.7.1.31), encoded by SMU78_RS03020. KEGG R08572; MetaNetX MNXR100329.
- 2-phosphonatoglycolate(3-) + H2O => glycolate + phosphate in the cytosol. Phosphoglycolate Phosphatase (EC 3.1.3.18), encoded by WP_002277704.1 or SMU78_RS01540. MetaNetX MNXR4193.

Subsystem: Glyoxylate and dicarboxylate metabolism